Organism: Saccharomyces cerevisiae
Category: Metabolite Pathway / Metabolic

Description
The biosynthesis of cardiolipin (CL) begins in the endoplasmic reticulum. Glycerone phosphate interacts with an NADPH resulting in the release of NADP and glycerol 3-phosphate. Glycerol 3-phosphate reacts with glycerol-3-phosphate O-acyltransferase resulting in the release of 1-acyl-sn-glycerol 3-phosphate (lysophosphatidic acid or LysoPA). The resulting compound reacts with an acyl-CoA via lysophosphatidate acyltransferase, resulting in the release of a phosphatidic acid (PA or 1,2-diacyl-sn-glycerol 3-phosphate). Phosphatidic acid is transported to the mitochondrial outer membrane. Once in, it gets transported into the mitochondrial inner membrane. The phosphatidic acid reacts with cytidine triphosphate through a phosphatidate cytidyltransferase resulting in the release of a CDP-diacylglycerol (CDP-DG). The resulting compound reacts with a glycerol 3-phosphate through a CDP-diacylglycerol-glycerol-3-phosphate 3-phosphatidyltransferase resulting in the release of cytidine monophosphate and phosphatidylglycerophosphate (PGP). PGP reacts with phosphatidylglycerophosphatase GEP4 resulting in the release of phosphatidylglycerol (PG). PG reacts with a CDP-DG through a cardiolipin synthase resulting in the release of CL and cytidine monophosphate. Cardiolipin remodelling begins with the removal of an acyl chain to form 1-monolysocardiolipin (1-MLCL) via the lipase Cld1p. This is followed by the enzyme Taz1p transferring an acyl chain from a phospholipid (e.g. phosphatidylcholine) to reform cardiolipin.

Proteins
Glycerol-3-phosphate O-acyltransferase 2 (GPT2, P36148); Glycerol-3-phosphate O-acyltransferase 1 (SCT1, P32784); acyl-CoA:lyso-phospholipid acyltransferase (ALE1, Q08548); Probable 1-acyl-sn-glycerol-3-phosphate acyltransferase (SLC1, P33333); Lipase 4 (TGL4, P36165); Lysophosphatidic acid:oleoyl-CoA acyltransferase 1 (LOA1, Q06508); Lipase 5 (TGL5, Q12043); CDP-diacylglycerol--glycerol-3-phosphate 3-phosphatidyltransferase (PGS1, P25578); Phosphatidate cytidylyltransferase, mitochondrial (TAM41, P53230); Phosphatidylglycerophosphatase GEP4, mitochondrial (GEP4, P38812); Protein UPS1, mitochondrial (UPS1, Q05776); Mitochondrial distribution and morphology protein 34 (MDM34, P53083); Phosphatidate cytidylyltransferase (CDS1, P38221); Mitochondrial distribution and morphology protein 35 (MDM35, O60200); Maintenance of mitochondrial morphology protein 1 (MMM1, P41800); Mitochondrial distribution and morphology protein 10 (MDM10, P18409); Mitochondrial distribution and morphology protein 12 (MDM12, Q92328); Cardiolipin synthase (CMP-forming) (CRD1, Q07560); lipase Cldp1 (CENPK1137D_3078, N1P9W4); transacylase Taz1p (CENPK1137D_1833, N1NWI7)

Metabolites
(2E)-Hexadecenoyl-CoA; 1-MLCL(0:0/16:0/16:0/16:0); 1-palmitoylglycerol 3-phosphate; 2-MLCL(16:0/16:0/16:0/0:0); CDP-DG(12:0/16:1(9Z)); CDP-DG(18:1(11Z)/18:1(11Z)); CL(12:0/16:1(9Z)/18:1(11Z)/18:1(11Z)); Coenzyme A; Cytidine monophosphate; Cytidine triphosphate; Glycerol 3-phosphate; Glycerone phosphate; Hydrogen Ion; NADP; NADPH; PA(12:0/16:1(9Z)); PG(16:0/16:0); PGP(16:0/16:0); Palmityl-CoA; Phosphate; Pyrophosphate; Water

Steps
1. Hydrogen Ion + Glycerone phosphate + NADPH => NADP + Glycerol 3-phosphate
2. (2E)-Hexadecenoyl-CoA + Glycerol 3-phosphate => Coenzyme A + 1-palmitoylglycerol 3-phosphate; enzyme: Glycerol-3-phosphate O-acyltransferase (GPT2, SCT1)
3. Palmityl-CoA + 1-palmitoylglycerol 3-phosphate => Coenzyme A + PA(12:0/16:1(9Z)); enzyme: oleoyl-CoA: lysophosphatidate acyltransferase (LOA1, ALE1, TGL4, SLC1, TGL5)
4. Transport: PA(12:0/16:1(9Z)) [Endoplasmic Reticulum] => PA(12:0/16:1(9Z)) [Mitochondrial Outer Membrane]; transporter: ERMES COMPLEX (MMM1, MDM12, MDM10, MDM34)
5. Transport: PA(12:0/16:1(9Z)) [Mitochondrial Outer Membrane] => PA(12:0/16:1(9Z)) [Inner Membrane]; transporter: Ups1/Mdm35p heterodimer (UPS1, MDM35)
6. PA(12:0/16:1(9Z)) + Cytidine triphosphate + Hydrogen Ion => CDP-DG(12:0/16:1(9Z)) + Pyrophosphate; enzyme: Phosphatidate cytidylyltransferase (CDS1, TAM41); EC 2.7.7.41
7. CDP-DG(12:0/16:1(9Z)) + Glycerol 3-phosphate => Cytidine monophosphate + PGP(16:0/16:0) + Hydrogen Ion; enzyme: CDP-diacylglycerol--glycerol-3-phosphate 3-phosphatidyltransferase (PGS1); EC 2.7.8.5
8. Water + PGP(16:0/16:0) => PG(16:0/16:0) + Phosphate; enzyme: Phosphatidylglycerophosphatase GEP4, mitochondrial (GEP4); EC 3.1.3.27
9. PG(16:0/16:0) + CDP-DG(18:1(11Z)/18:1(11Z)) => Cytidine monophosphate + Hydrogen Ion + CL(12:0/16:1(9Z)/18:1(11Z)/18:1(11Z)); enzyme: Cardiolipin synthase (CMP-forming) (CRD1); EC 2.7.8.41
10. CL(12:0/16:1(9Z)/18:1(11Z)/18:1(11Z)) => CL(12:0/16:1(9Z)/18:1(11Z)/18:1(11Z)) (the change is not specified)
11. CL(12:0/16:1(9Z)/18:1(11Z)/18:1(11Z)) => 1-MLCL(0:0/16:0/16:0/16:0); enzyme: lipase Cldp1 (CENPK1137D_3078)
12. 1-MLCL(0:0/16:0/16:0/16:0) => 2-MLCL(16:0/16:0/16:0/0:0)
13. 2-MLCL(16:0/16:0/16:0/0:0) => 2-MLCL(16:0/16:0/16:0/0:0) (the change is not specified)
14. 2-MLCL(16:0/16:0/16:0/0:0) => CL(12:0/16:1(9Z)/18:1(11Z)/18:1(11Z)); enzyme: transacylase Taz1p (CENPK1137D_1833)

References
PMID 8196651, PMID 7961476, PMID 15210723, PMID 7476212, PMID 8789261, PMID 9169874, PMID 11544256, PMID 8196765, PMID 24374639, PMID 7608137, PMID 1332308, PMID 8972579, PMID 8203164

Pathway: Cardiolipin Biosynthesis CL(12:0/16:1(9Z)/18:1(11Z)/18:1(11Z)) (SMP0006660, PW007458)